One subsystem of AGORA2 Enterococcus faecalis B1843, a genome-scale metabolic model of Enterococcus faecalis B1843, version 2.01: 155 reactions and 21 genes (part 2 of 2).

- Glycerol 3-phosphate + proton + fa1coa,Iso-C14:0 CoA Isotetradecanoyl-CoA => 1-isotetradecanoyl-sn-glycerol 3-phosphate (12-methyl-tridecanoyl, iso-C14) + Coenzyme A in the cytosol. isotetradecanoyl-glycerol-3-phosphate O-acyltransferase (EC 2.3.1.15), encoded by S9M_RS12055 and S9M_RS19660. MetaNetX MNXR28664.
- 1-isotetradecanoyl-sn-glycerol 3-phosphate (12-methyl-tridecanoyl, iso-C14) + fa1coa,Iso-C14:0 CoA Isotetradecanoyl-CoA => Coenzyme A + proton + 1,2-diisotetradecanoyl-sn-glycerol 3-phosphate (12-methyl-tridecanoyl, iso-C14) in the cytosol. isotetradecanoyl-1-acylglycerol-3-phosphate O-acyltransferase (EC 2.3.1.51), encoded by S9M_RS16615. MetaNetX MNXR28673.
- CTP + proton + 1,2-diisotetradecanoyl-sn-glycerol 3-phosphate (12-methyl-tridecanoyl, iso-C14) => CDP-1,2-diisotetradecanoylglycerol (12-methyl-tridecanoyl, iso-C14) + Diphosphate in the cytosol. isotetradecanoyl-phosphatidate cytidylyltransferase (EC 2.7.7.41), encoded by S9M_RS15865. MetaNetX MNXR80503.
- CDP-1,2-diisotetradecanoylglycerol (12-methyl-tridecanoyl, iso-C14) + Glycerol 3-phosphate => CMP + proton + Phosphatidylglycerophosphate (12-methyltridecanoyl, iso-C14) in the cytosol. isotetradecanoyl-CDPdiacylglycerolsn-glycerol-3-phosphate 3-phosphatidyltransferase (EC 2.7.8.5), encoded by S9M_RS19820. MetaNetX MNXR28718.
- Glycerol 3-phosphate + proton + fa3coa,Iso-C15:0 CoA Isopentadecanoyl-CoA => 1-isopentadecanoyl-sn-glycerol 3-phosphate (13-methyl-tetradecanoyl, iso-C15) + Coenzyme A in the cytosol. isopentadecanoyl-glycerol-3-phosphate O-acyltransferase (EC 2.3.1.15), encoded by S9M_RS19660 and S9M_RS12055. MetaNetX MNXR28665.
- 1-isopentadecanoyl-sn-glycerol 3-phosphate (13-methyl-tetradecanoyl, iso-C15) + fa3coa,Iso-C15:0 CoA Isopentadecanoyl-CoA => Coenzyme A + proton + 1,2-diisopentadecanoyl-sn-glycerol 3-phosphate (13-methyl-tetradecanoyl, iso-C15) in the cytosol. isopentadecanoyl-1-acylglycerol-3-phosphate O-acyltransferase (EC 2.3.1.51), encoded by S9M_RS16615. MetaNetX MNXR28674.
- CTP + proton + 1,2-diisopentadecanoyl-sn-glycerol 3-phosphate (13-methyl-tetradecanoyl, iso-C15) => CDP-1,2-diisopentadecanoylglycerol (13-methyl-tetradecanoyl, iso-C15) + Diphosphate in the cytosol. isopentadecanoyl-phosphatidate cytidylyltransferase (EC 2.7.7.41), encoded by S9M_RS15865. MetaNetX MNXR80504.
- CDP-1,2-diisopentadecanoylglycerol (13-methyl-tetradecanoyl, iso-C15) + Glycerol 3-phosphate => CMP + proton + Phosphatidylglycerophosphate (13-methyltetradecanoyl, iso-C15) in the cytosol. isopentadecanoyl-CDPdiacylglycerolsn-glycerol-3-phosphate 3-phosphatidyltransferase (EC 2.7.8.5), encoded by S9M_RS19820. MetaNetX MNXR28719.
- Glycerol 3-phosphate + proton + fa6coa,Iso-C16:0 CoA Isohexadecanoyl-CoA => 1-isohexadecanoyl-sn-glycerol 3-phosphate (14-methyl-pentadecanoyl, iso-C16) + Coenzyme A in the cytosol. isohexadecanoyl-glycerol-3-phosphate O-acyltransferase (EC 2.3.1.15), encoded by S9M_RS19660 and S9M_RS12055. MetaNetX MNXR28667.
- 1-isohexadecanoyl-sn-glycerol 3-phosphate (14-methyl-pentadecanoyl, iso-C16) + fa6coa,Iso-C16:0 CoA Isohexadecanoyl-CoA => Coenzyme A + proton + 1,2-diisohexadecanoyl-sn-glycerol 3-phosphate (14-methyl-pentadecanoyl, iso-C16) in the cytosol. isohexadecanoyl-1-acylglycerol-3-phosphate O-acyltransferase (EC 2.3.1.51), encoded by S9M_RS16615. MetaNetX MNXR28676.
- CTP + proton + 1,2-diisohexadecanoyl-sn-glycerol 3-phosphate (14-methyl-pentadecanoyl, iso-C16) => CDP-1,2-diisohexadecanoylglycerol (14-methyl-pentadecanoyl, iso-C16) + Diphosphate in the cytosol. isohexadecanoyl-phosphatidate cytidylyltransferase (EC 2.7.7.41), encoded by S9M_RS15865. MetaNetX MNXR80506.
- CDP-1,2-diisohexadecanoylglycerol (14-methyl-pentadecanoyl, iso-C16) + Glycerol 3-phosphate => CMP + proton + Phosphatidylglycerophosphate (14-methylpentadecanoyl, iso-C16) in the cytosol. isohexadecanoyl-CDPdiacylglycerolsn-glycerol-3-phosphate 3-phosphatidyltransferase (EC 2.7.8.5), encoded by S9M_RS19820. MetaNetX MNXR28721.
- Glycerol 3-phosphate + fa11coa, Iso-C17:0 CoA Isoheptadecanoyl-CoA => 1-isoheptadecanoyl-sn-glycerol 3-phosphate (15-methyl-hexadecanoyl, iso-C17) + Coenzyme A in the cytosol. isoheptadecanoyl-glycerol-3-phosphate O-acyltransferase (EC 2.3.1.15), encoded by S9M_RS19660 and S9M_RS12055. MetaNetX MNXR28662.
- 1-isoheptadecanoyl-sn-glycerol 3-phosphate (15-methyl-hexadecanoyl, iso-C17) + fa11coa, Iso-C17:0 CoA Isoheptadecanoyl-CoA => Coenzyme A + 1,2-diisoheptadecanoyl-sn-glycerol 3-phosphate (15-methyl-hexadecanoyl, iso-C17) in the cytosol. isoheptadecanoyl-1-acylglycerol-3-phosphate O-acyltransferase (EC 2.3.1.51), encoded by S9M_RS16615. MetaNetX MNXR28672.
- CTP + proton + 1,2-diisoheptadecanoyl-sn-glycerol 3-phosphate (15-methyl-hexadecanoyl, iso-C17) => CDP-1,2-diisoheptadecanoylglycerol (15-methyl-hexadecanoyl, iso-C17) + Diphosphate in the cytosol. isoheptadecanoyl-phosphatidate cytidylyltransferase (EC 2.7.7.41), encoded by S9M_RS15865. MetaNetX MNXR80501.
- CDP-1,2-diisoheptadecanoylglycerol (15-methyl-hexadecanoyl, iso-C17) + Glycerol 3-phosphate => CMP + proton + Phosphatidylglycerophosphate (15-methyl-hexadecanoyl, iso-C17) in the cytosol. isoheptadecanoyl-CDPdiacylglycerolsn-glycerol-3-phosphate 3-phosphatidyltransferase (EC 2.7.8.5), encoded by S9M_RS19820. MetaNetX MNXR28716.
- Water + Phosphatidylglycerophosphate (15-methyl-hexadecanoyl, iso-C17) => Phosphatidylglycerol (15-methyl-hexadecanoyl, iso-C17) + hydrogenphosphate in the cytosol. isoheptadecanoyl-Phosphatidylglycerophosphate phosphohydrolase (EC 3.1.3.27), no gene assigned. MetaNetX MNXR28722.
- CDP-1,2-diisoheptadecanoylglycerol (15-methyl-hexadecanoyl, iso-C17) + L-serine => CMP + proton + Phosphatidylserine (15-methyl-hexadecanoyl, iso-C17) in the cytosol. isoheptadecanoyl-CDPdiacylglycerol-serine O-phosphatidyltransferase (EC 2.7.8.8), no gene assigned. MetaNetX MNXR28683.
- proton + Phosphatidylserine (15-methyl-hexadecanoyl, iso-C17) => Carbon dioxide + Phosphatidylethanolamine (15-methyl-hexadecanoyl, iso-C17) in the cytosol. isoheptadecanoyl-phosphatidylserine decarboxylase (EC 4.1.1.65), no gene assigned. MetaNetX MNXR28689.
- Water + 1,2-diisoheptadecanoyl-sn-glycerol 3-phosphate (15-methyl-hexadecanoyl, iso-C17) => 1,2-Diisoheptadecanoyl-sn-glycerol + hydrogenphosphate in the cytosol. isoheptadecanoyl-phosphatidic acid phosphatase (EC 3.1.3.4), no gene assigned. MetaNetX MNXR28695.
- 1,2-Diisoheptadecanoyl-sn-glycerol + ATP => ADP + proton + 1,2-diisoheptadecanoyl-sn-glycerol 3-phosphate (15-methyl-hexadecanoyl, iso-C17) in the cytosol. isoheptadecanoyl-Diacylglycerol kinase (EC 2.7.1.107), encoded by S9M_RS15475. MetaNetX MNXR28710.
- CTP + Glycerol 3-phosphate + proton => CDPglycerol + Diphosphate in the cytosol. glycerol-3-phosphate cytidylyltransferase (EC 2.7.7.39), encoded by S9M_RS09810. MetaNetX MNXR99874.
- Glycerol 3-phosphate + Nicotinamide adenine dinucleotide <=> Dihydroxyacetone phosphate + proton + Nicotinamide adenine dinucleotide - reduced in the cytosol. Glycerol-3-Phosphate Dehydrogenase (NAD) (EC 1.1.1.94), encoded by S9M_RS12555. MetaNetX MNXR2438.
- Dihydroxyacetone phosphate + Water => glycerone + hydrogenphosphate in the cytosol. Alkaline Phosphatase (EC 3.1.3.1), encoded by S9M_RS19005. MetaNetX MNXR662.
- Glycerol 3-phosphate + Nicotinamide adenine dinucleotide phosphate => Dihydroxyacetone phosphate + proton + Nicotinamide adenine dinucleotide phosphate - reduced in the cytosol. glycerol-3-phosphate dehydrogenase (NADP) (EC 1.1.1.94), encoded by S9M_RS12555. Rhea 11099; KEGG R00844; MetaNetX MNXR99877.
- Glycerol 3-phosphate + O2 => Dihydroxyacetone phosphate + Hydrogen peroxide in the cytosol. glycerol 3 phosphate oxidase (EC 1.1.3.21), encoded by S9M_RS13400. MetaNetX MNXR14674.
- CDP-1,2-dioctadecanoylglycerol + L-serine => CMP + proton + phosphatidylserine (dioctadecanoyl, n-C18:0) in the cytosol. Phosphatidylserine syntase (n-C18:0) (EC 2.7.8.8), no gene assigned. MetaNetX MNXR69817.
- proton + phosphatidylserine (dioctadecanoyl, n-C18:0) => Carbon dioxide + phosphatidylethanolamine (dioctadecanoyl, n-C18:0) in the cytosol. Phosphatidylserine decarboxylase (n-C18:0) (EC 4.1.1.65), no gene assigned. MetaNetX MNXR69806.
- 1,2-Diacyl-sn-glycerol (didodecanoyl, n-C12:0) + ATP => ADP + proton + 1,2-didodecanoyl-sn-glycerol 3-phosphate in the cytosol. diacylglycerol kinase (n-C12:0) (EC 2.7.1.107), encoded by S9M_RS15475. MetaNetX MNXR94179.
- 1,2-Diacyl-sn-glycerol (ditetradecanoyl, n-C14:0) + ATP => ADP + proton + 1,2-ditetradecanoyl-sn-glycerol 3-phosphate in the cytosol. diacylglycerol kinase (n-C14:0) (EC 2.7.1.107), encoded by S9M_RS15475. MetaNetX MNXR94180.
- 1,2-Diacyl-sn-glycerol (ditetradec-7-enoyl, n-C14:1) + ATP => ADP + proton + 1,2-ditetradec-7-enoyl-sn-glycerol 3-phosphate in the cytosol. diacylglycerol kinase (n-C14:1) (EC 2.7.1.107), encoded by S9M_RS15475. MetaNetX MNXR94181.
- 1,2-Diacyl-sn-glycerol (dihexadecanoyl, n-C16:0) + ATP => ADP + proton + 1,2-dihexadecanoyl-sn-glycerol 3-phosphate in the cytosol. diacylglycerol kinase (n-C16:0) (EC 2.7.1.107), encoded by S9M_RS15475. MetaNetX MNXR82117.
- 1,2-Diacyl-sn-glycerol (dihexadec-9-enoyl, n-C16:1) + ATP => ADP + proton + 1,2-dihexadec-9-enoyl-sn-glycerol 3-phosphate in the cytosol. diacylglycerol kinase (n-C16:1) (EC 2.7.1.107), encoded by S9M_RS15475. MetaNetX MNXR94182.
- 1,2-Diacyl-sn-glycerol (dioctadec-11-enoyl, n-C18:1) + ATP => ADP + proton + 1,2-dioctadec-11-enoyl-sn-glycerol 3-phosphate in the cytosol. diacylglycerol kinase (n-C18:1) (EC 2.7.1.107), encoded by S9M_RS15475. MetaNetX MNXR94184.
- sn-Glycero-3-phosphocholine + Water => Choline + Glycerol 3-phosphate + proton in the cytosol. Glycerophosphodiester Phosphodiesterase (Glycerophosphocholine) (EC 3.1.4.2, 3.1.4.46), encoded by S9M_RS07840 or S9M_RS13290 or S9M_RS14555. Rhea 16064; KEGG R01030; MetaNetX MNXR100410.
- 1,2-Dianteisopentadecanoyl-sn-glycerol + ATP => ADP + proton + 1,2-dianteisopentadecanoyl-sn-glycerol 3-phosphate (12-methyl-tetradecanoyl, anteiso-C15) in the cytosol. anteisopentadecanoyl-Diacylglycerol kinase (EC 2.7.1.107), encoded by S9M_RS15475. MetaNetX MNXR28714.
- 1,2-Diisohexadecanoyl-sn-glycerol + ATP => ADP + proton + 1,2-diisohexadecanoyl-sn-glycerol 3-phosphate (14-methyl-pentadecanoyl, iso-C16) in the cytosol. isohexadecanoyl-Diacylglycerol kinase (EC 2.7.1.107), encoded by S9M_RS15475. MetaNetX MNXR28715.
- 1,2-Diisopentadecanoyl-sn-glycerol + ATP => ADP + proton + 1,2-diisopentadecanoyl-sn-glycerol 3-phosphate (13-methyl-tetradecanoyl, iso-C15) in the cytosol. isopentadecanoyl-Diacylglycerol kinase (EC 2.7.1.107), encoded by S9M_RS15475. MetaNetX MNXR28713.
- 1,2-Diisotetradecanoyl-sn-glycerol + ATP => ADP + proton + 1,2-diisotetradecanoyl-sn-glycerol 3-phosphate (12-methyl-tridecanoyl, iso-C14) in the cytosol. isotetradecanoyl-Diacylglycerol kinase (EC 2.7.1.107), encoded by S9M_RS15475. MetaNetX MNXR28712.
- 1-Acyl-sn-glycero-3-phosphoethanolamine (n-C12:0) + Water => laurate + sn-Glycero-3-phosphoethanolamine + proton in the cytosol. Lysophospholipase L1 (2-acylglycerophosphoethanolamine, n-C12:0) (EC 3.1.1.5), encoded by S9M_RS04685. MetaNetX MNXR94194.
- sn-Glycero-3-phosphoethanolamine + Water => Ethanolamine + Glycerol 3-phosphate + proton in the cytosol. Glycerophosphodiester phosphodiesterase (Glycerophosphoethanolamine) (EC 3.1.4.46), encoded by S9M_RS07840 or S9M_RS14555 or S9M_RS13290. MetaNetX MNXR2803.
- 1-Acyl-sn-glycero-3-phosphoethanolamine (n-C14:0) + Water => sn-Glycero-3-phosphoethanolamine + proton + tetradecanoate (n-C14:0) in the cytosol. Lysophospholipase L1 (2-acylglycerophosphoethanolamine, n-C14:0) (EC 3.1.1.5), encoded by S9M_RS04685. MetaNetX MNXR3277.
- 1-Acyl-sn-glycero-3-phosphoethanolamine (n-C14:1) + Water => sn-Glycero-3-phosphoethanolamine + proton + tetradecenoate (n-C14:1) in the cytosol. Lysophospholipase L1 (2-acylglycerophosphoethanolamine, n-C14:1) (EC 3.1.1.5), encoded by S9M_RS04685. MetaNetX MNXR94195.
- 1-Acyl-sn-glycero-3-phosphoethanolamine (n-C16:0) + Water => sn-Glycero-3-phosphoethanolamine + proton + Hexadecanoate (n-C16:0) in the cytosol. Lysophospholipase L1 (2-acylglycerophosphoethanolamine, n-C16:0) (EC 3.1.1.5), encoded by S9M_RS04685. MetaNetX MNXR3279.
- 1-Acyl-sn-glycero-3-phosphoethanolamine (n-C16:1) + Water => sn-Glycero-3-phosphoethanolamine + proton + Hexadecenoate (n-C16:1) in the cytosol. Lysophospholipase L1 (2-acylglycerophosphoethanolamine, n-C16:1) (EC 3.1.1.5), encoded by S9M_RS04685. MetaNetX MNXR94196.
- 1-Acyl-sn-glycero-3-phosphoethanolamine (n-C18:0) + Water => sn-Glycero-3-phosphoethanolamine + proton + octadecanoate (n-C18:0) in the cytosol. Lysophospholipase L1 (2-acylglycerophosphoethanolamine, n-C18:0) (EC 3.1.1.5), encoded by S9M_RS04685. MetaNetX MNXR80382.
- 1-Acyl-sn-glycero-3-phosphoethanolamine (n-C18:1) + Water => sn-Glycero-3-phosphoethanolamine + proton + octadecenoate (n-C18:1) in the cytosol. Lysophospholipase L1 (2-acylglycerophosphoethanolamine, n-C18:1) (EC 3.1.1.5), encoded by S9M_RS04685. MetaNetX MNXR80383.
- 1-Acyl-sn-glycero-3-phosphoglycerol (n-C12:0) + Water => laurate + Glycerophosphoglycerol + proton in the cytosol. Lysophospholipase L1 (2-acylglycerophosphoglycerol, n-C12:0) (EC 3.1.1.5), encoded by S9M_RS04685. MetaNetX MNXR94197.
- Glycerophosphoglycerol + Water => Glycerol 3-phosphate + Glycerol + proton in the cytosol. Glycerophosphodiester phosphodiesterase (Glycerophosphoglycerol) (EC 3.1.4.46), encoded by S9M_RS07840 or S9M_RS14555 or S9M_RS13290. MetaNetX MNXR69183.
- 1-Acyl-sn-glycero-3-phosphoglycerol (n-C14:0) + Water => Glycerophosphoglycerol + proton + tetradecanoate (n-C14:0) in the cytosol. Lysophospholipase L1 (2-acylglycerophosphoglycerol, n-C14:0) (EC 3.1.1.5), encoded by S9M_RS04685. MetaNetX MNXR94198.
- 1-Acyl-sn-glycero-3-phosphoglycerol (n-C14:1) + Water => Glycerophosphoglycerol + proton + tetradecenoate (n-C14:1) in the cytosol. Lysophospholipase L1 (2-acylglycerophosphoglycerol, n-C14:1) (EC 3.1.1.5), encoded by S9M_RS04685. MetaNetX MNXR94199.
- 1-Acyl-sn-glycero-3-phosphoglycerol (n-C16:0) + Water => Glycerophosphoglycerol + proton + Hexadecanoate (n-C16:0) in the cytosol. Lysophospholipase L1 (2-acylglycerophosphoglycerol, n-C16:0) (EC 3.1.1.5), encoded by S9M_RS04685. MetaNetX MNXR94200.
- 1-Acyl-sn-glycero-3-phosphoglycerol (n-C16:1) + Water => Glycerophosphoglycerol + proton + Hexadecenoate (n-C16:1) in the cytosol. Lysophospholipase L1 (2-acylglycerophosphoglycerol, n-C16:1) (EC 3.1.1.5), encoded by S9M_RS04685. MetaNetX MNXR94201.
- 1-Acyl-sn-glycero-3-phosphoglycerol (n-C18:0) + Water => Glycerophosphoglycerol + proton + octadecanoate (n-C18:0) in the cytosol. Lysophospholipase L1 (2-acylglycerophosphoglycerol, n-C18:0) (EC 3.1.1.5), encoded by S9M_RS04685. MetaNetX MNXR94202.
- 1-Acyl-sn-glycero-3-phosphoglycerol (n-C18:1) + Water => Glycerophosphoglycerol + proton + octadecenoate (n-C18:1) in the cytosol. Lysophospholipase L1 (2-acylglycerophosphoglycerol, n-C18:1) (EC 3.1.1.5), encoded by S9M_RS04685. MetaNetX MNXR69346.
- 2-dodecanoyl-sn-glycerol 3-phosphate + Water => laurate + Glycerol 3-phosphate + 2 proton in the cytosol. Lysophospholipase L2 (2-acylglycerophosphotidate, n-C12:0) (EC 3.1.1.5), encoded by S9M_RS04685. MetaNetX MNXR69347.
- 2-tetradecanoyl-sn-glycerol 3-phosphate + Water => Glycerol 3-phosphate + 2 proton + tetradecanoate (n-C14:0) in the cytosol. Lysophospholipase L2 (2-acylglycerophosphotidate, n-C14:0) (EC 3.1.1.5), encoded by S9M_RS04685. MetaNetX MNXR69348.
- 2-tetradec-7-enoyl-sn-glycerol 3-phosphate + Water => Glycerol 3-phosphate + 2 proton + tetradecenoate (n-C14:1) in the cytosol. Lysophospholipase L2 (2-acylglycerophosphotidate, n-C14:1) (EC 3.1.1.5), encoded by S9M_RS04685. MetaNetX MNXR69349.
- 2-hexadecanoyl-sn-glycerol 3-phosphate + Water => Glycerol 3-phosphate + 2 proton + Hexadecanoate (n-C16:0) in the cytosol. Lysophospholipase L2 (2-acylglycerophosphotidate, n-C16:0) (EC 3.1.1.5), encoded by S9M_RS04685. MetaNetX MNXR83224.
- 2-hexadec-9-enoyl-sn-glycerol 3-phosphate + Water => Glycerol 3-phosphate + 2 proton + Hexadecenoate (n-C16:1) in the cytosol. Lysophospholipase L2 (2-acylglycerophosphotidate, n-C16:1) (EC 3.1.1.5), encoded by S9M_RS04685. MetaNetX MNXR80385.
- 2-octadecanoyl-sn-glycerol 3-phosphate + Water => Glycerol 3-phosphate + 2 proton + octadecanoate (n-C18:0) in the cytosol. Lysophospholipase L2 (2-acylglycerophosphotidate, n-C18:0) (EC 3.1.1.5), encoded by S9M_RS04685. MetaNetX MNXR83225.
- 2-octadec-11-enoyl-sn-glycerol 3-phosphate + Water => Glycerol 3-phosphate + 2 proton + octadecenoate (n-C18:1) in the cytosol. Lysophospholipase L2 (2-acylglycerophosphotidate, n-C18:1) (EC 3.1.1.5), encoded by S9M_RS04685. MetaNetX MNXR69352.
- 2-Acyl-sn-glycero-3-phosphoethanolamine (n-C12:0) + Water => laurate + sn-Glycero-3-phosphoethanolamine + proton in the cytosol. Lysophospholipase L2 (2-acylglycerophosphoethanolamine, n-C12:0) (EC 3.1.1.5), encoded by S9M_RS04685. MetaNetX MNXR94217.
- 2-Acyl-sn-glycero-3-phosphoethanolamine (n-C14:0) + Water => sn-Glycero-3-phosphoethanolamine + proton + tetradecanoate (n-C14:0) in the cytosol. Lysophospholipase L2 (2-acylglycerophosphoethanolamine, n-C14:0) (EC 3.1.1.5), encoded by S9M_RS04685. MetaNetX MNXR3312.
- 2-Acyl-sn-glycero-3-phosphoethanolamine (n-C14:1) + Water => sn-Glycero-3-phosphoethanolamine + proton + tetradecenoate (n-C14:1) in the cytosol. Lysophospholipase L2 (2-acylglycerophosphoethanolamine, n-C14:1) (EC 3.1.1.5), encoded by S9M_RS04685. MetaNetX MNXR94218.
- 2-Acyl-sn-glycero-3-phosphoethanolamine (n-C16:0) + Water => sn-Glycero-3-phosphoethanolamine + proton + Hexadecanoate (n-C16:0) in the cytosol. Lysophospholipase L2 (2-acylglycerophosphoethanolamine, n-C16:0) (EC 3.1.1.5), encoded by S9M_RS04685. MetaNetX MNXR69370.
- 2-Acyl-sn-glycero-3-phosphoethanolamine (n-C16:1) + Water => sn-Glycero-3-phosphoethanolamine + proton + Hexadecenoate (n-C16:1) in the cytosol. Lysophospholipase L2 (2-acylglycerophosphoethanolamine, n-C16:1) (EC 3.1.1.5), encoded by S9M_RS04685. MetaNetX MNXR94219.
- 2-Acyl-sn-glycero-3-phosphoethanolamine (n-C18:0) + Water => sn-Glycero-3-phosphoethanolamine + proton + octadecanoate (n-C18:0) in the cytosol. Lysophospholipase L2 (2-acylglycerophosphoethanolamine, n-C18:0) (EC 3.1.1.5), encoded by S9M_RS04685. MetaNetX MNXR69371.
- 2-Acyl-sn-glycero-3-phosphoethanolamine (n-C18:1) + Water => sn-Glycero-3-phosphoethanolamine + proton + octadecenoate (n-C18:1) in the cytosol. Lysophospholipase L2 (2-acylglycerophosphoethanolamine, n-C18:1) (EC 3.1.1.5), encoded by S9M_RS04685. MetaNetX MNXR94220.
- 2-Acyl-sn-glycero-3-phosphoglycerol (n-C12:0) + Water => laurate + Glycerophosphoglycerol + proton in the cytosol. Lysophospholipase L2 (2-acylglycerophosphoglycerol, n-C12:0) (EC 3.1.1.5), encoded by S9M_RS04685. MetaNetX MNXR94221.
- 2-Acyl-sn-glycero-3-phosphoglycerol (n-C14:0) + Water => Glycerophosphoglycerol + proton + tetradecanoate (n-C14:0) in the cytosol. Lysophospholipase L2 (2-acylglycerophosphoglycerol, n-C14:0) (EC 3.1.1.5), encoded by S9M_RS04685. MetaNetX MNXR94222.
- 2-Acyl-sn-glycero-3-phosphoglycerol (n-C14:1) + Water => Glycerophosphoglycerol + proton + tetradecenoate (n-C14:1) in the cytosol. Lysophospholipase L2 (2-acylglycerophosphoglycerol, n-C14:1) (EC 3.1.1.5), encoded by S9M_RS04685. MetaNetX MNXR94223.
- 2-Acyl-sn-glycero-3-phosphoglycerol (n-C16:0) + Water => Glycerophosphoglycerol + proton + Hexadecanoate (n-C16:0) in the cytosol. Lysophospholipase L2 (2-acylglycerophosphoglycerol, n-C16:0) (EC 3.1.1.5), encoded by S9M_RS04685. MetaNetX MNXR94224.
- 2-Acyl-sn-glycero-3-phosphoglycerol (n-C16:1) + Water => Glycerophosphoglycerol + proton + Hexadecenoate (n-C16:1) in the cytosol. Lysophospholipase L2 (2-acylglycerophosphoglycerol, n-C16:1) (EC 3.1.1.5), encoded by S9M_RS04685. MetaNetX MNXR94225.
- 2-Acyl-sn-glycero-3-phosphoglycerol (n-C18:0) + Water => Glycerophosphoglycerol + proton + octadecanoate (n-C18:0) in the cytosol. Lysophospholipase L2 (2-acylglycerophosphoglycerol, n-C18:0) (EC 3.1.1.5), encoded by S9M_RS04685. MetaNetX MNXR94226.
- 2-Acyl-sn-glycero-3-phosphoglycerol (n-C18:1) + Water => Glycerophosphoglycerol + proton + octadecenoate (n-C18:1) in the cytosol. Lysophospholipase L2 (2-acylglycerophosphoglycerol, n-C18:1) (EC 3.1.1.5), encoded by S9M_RS04685. MetaNetX MNXR94227.

Subsystem: Glycerophospholipid metabolism